Fatty acid oxidation in Homo sapiens (part 1 of 3)
Subsystem of blankName (saracardoso/Metabolic_Models), a genome-scale metabolic model of Homo sapiens. It holds 455 reactions and 65 genes.

1. Transport into the Mitochondria (Carnitine) (MAR00064)
   ocosatetraenoylcarnitine [cytosol] <=> ocosatetraenoylcarnitine [mitochondria]
   Genes: SLC25A20

2. Aldehyde Dehydrogenase (Pristanal, NAD) (MAR00067)
   H2O + NAD+ + 2(S)-pristanal => 2 H+ + NADH + pristanic acid  (cytosol)
   Genes: ALDH3A2
   Evidence: PMID 11591435, 8528251

3. Fatty-Acid- Coenzyme A Ligase (MAR00739), EC 6.2.1.3
   ATP + CoA + pristanic acid => AMP + PPi + Pristanoyl Coenzyme A  (cytosol)
   Genes: SLC27A2
   Evidence: PMID 11591435

4. Transport into the Mitochondria (Carnitine) (MAR00076)
   eicosanoylcarnitine [cytosol] <=> eicosanoylcarnitine [mitochondria]
   Genes: SLC25A20

5. C160 Transport into the Mitochondria (MAR00102)
   L-palmitoylcarnitine [cytosol] <=> L-palmitoylcarnitine [mitochondria]
   Genes: SLC25A20
   Evidence: PMID 14598172

6. C161 Transport into the Mitochondria (MAR00106), EC 2.3.1.21
   palmitoleoyl-carnitine [cytosol] <=> palmitoleoyl-carnitine [mitochondria]
   Genes: SLC25A20

7. C180 Transport into the Mitochondria (MAR00107)
   stearoylcarnitine [cytosol] <=> stearoylcarnitine [mitochondria]
   Genes: SLC25A20
   Evidence: PMID 14598172

8. Arachidonic Acid Transport into the Mitochondria (MAR00111)
   arachidonyl-carnitine [cytosol] <=> arachidonyl-carnitine [mitochondria]
   Genes: SLC25A20
   Evidence: PMID 14598172

9. C226 Transport into the Mitochondria (MAR00112)
   docosahexaenoylcarnitine [cytosol] => docosahexaenoylcarnitine [mitochondria]
   Evidence: PMID 14598172 Closed in the default model.

10. Transport into the Mitochondria (Carnitine) (MAR00128)
   (7Z,10Z,13Z,16Z,19Z)-docosapentaenoylcarnitine [cytosol] <=> (7Z,10Z,13Z,16Z,19Z)-docosapentaenoylcarnitine [mitochondria]
   Genes: SLC25A20

11. Transport into the Mitochondria (Carnitine) (MAR00143), EC 3.5.4.12
   (4Z,7Z,10Z,13Z,16Z)-docosapentaenoylcarnitine [cytosol] <=> (4Z,7Z,10Z,13Z,16Z)-docosapentaenoylcarnitine [mitochondria]
   Genes: SLC25A20

12. Transport into the Mitochondria (Carnitine) (MAR00252)
   eicosatrienoylcarnitine [cytosol] <=> eicosatrienoylcarnitine [mitochondria]
   Genes: SLC25A20

13. Transport of 2, 6 Dimethylheptanoyl Carnitine, Mitochondrial (MAR00286), EC 2.5.1.1
   2,6-dimethylheptanoyl-carnitine [cytosol] <=> 2,6-dimethylheptanoyl-carnitine [mitochondria]

14. 4, 8 Dimethylnonanoyl Carnitine Transport, Mitochondrial (MAR00315), EC 2.3.1.21
   4,8-dimethylnonanoylcarnitine [cytosol] => 4,8-dimethylnonanoylcarnitine [mitochondria]
   Evidence: PMID 9299016, 9819701 Closed in the default model.

15. Transport of 8Z,11Z,14Z,17Z-Eicosatetraenoylcarnitine, Mitochondrial (MAR00451)
   (8Z,11Z,14Z,17Z)-eicosatetraenoylcarnitine [cytosol] <=> (8Z,11Z,14Z,17Z)-eicosatetraenoylcarnitine [mitochondria]
   Genes: SLC25A20

16. Fatty-Acid- Coenzyme A Ligase (MAR00737), EC 6.2.1.3
   ATP + CoA + elaidate <=> (2E)-octadecenoyl-CoA + AMP + PPi  (cytosol)
   Genes: ACSL1
   Evidence: PMID 15292367

17. Carnitine O-Palmitoyltransferase (MAR00452), EC 2.3.1.21
   (2E)-octadecenoyl-CoA + L-carnitine => (9E)-octadecenoylcarnitine + CoA  (cytosol)
   Genes: CPT1A or CPT1C or CPT1B Closed in the default model.

18. Transport of (9E)-Octadecenoylcarnitine, Mitochondrial (MAR00465), EC 2.3.1.21
   (9E)-octadecenoylcarnitine [cytosol] <=> (9E)-octadecenoylcarnitine [mitochondria]
   Genes: SLC25A20

19. Carnitine Transferase (MAR00455), EC 2.6.1.1
   (9E)-octadecenoylcarnitine + CoA <=> (2E)-octadecenoyl-CoA + L-carnitine  (mitochondria)
   Genes: CPT2

20. Beta Oxidation Fatty Acid (MAR00778), EC 4.2.1.74
   (2E)-octadecenoyl-CoA + 5 CoA + 4 FAD + 5 H2O + 5 NAD+ => 5 acetyl-CoA + 4 FADH2 + 5 H+ + 5 NADH + octanoyl-CoA  (mitochondria)
   Genes: ACADM or ACADS

21. Acetyl Coenzyme A C-Acyltransferase (MAR03381), EC 2.3.1.16
   CoA + 3-Oxo-Cis-8-Tetradecenoyl Coenzyme A <=> acetyl-CoA + Cis-6-Dodecenoyl Coenzyme A  (mitochondria)
   Genes: HADHA or HADHB or ACAA2
   Evidence: PMID 10407780, 7775433

22. Acyl Coenzyme A Oxidase (MAR03997), EC 1.3.3.6
   O2 + Cis-6-Dodecenoyl Coenzyme A => H2O2 + trans,cis-lauro-2,6-dienoyl-CoA  (mitochondria)
   Genes: ACOX1
   Evidence: PMID 11356164, 7775433

23. Beta Oxidation of Med/Long Chain Fatty Acid (MAR01009), EC 1.3.99.3
   3 CoA + 3 FAD + 3 H2O + 3 NAD+ + octanoyl-CoA => 4 acetyl-CoA + 3 FADH2 + 3 H+ + 3 NADH  (mitochondria)
   Genes: ACADM or ACADS
   Evidence: PMID 2565344, 3035565

24. Trans-Oct-2-Enoyl Coenzyme A Reductase (MAR02148), EC 1.3.1.38
   NADP+ + octanoyl-CoA => (2E)-octenoyl-CoA + H+ + NADPH  (mitochondria)
   Genes: PECR or MECR
   Evidence: PMID 12654921 Closed in the default model.

25. Acyl-CoA Oxidase (MAR02369), EC 1.3.3.6
   octanoyl-CoA + ubiquinone => (2E)-octenoyl-CoA + ubiquinol  (mitochondria)
   Genes: ACOX3 or ACOX1
   Evidence: PMID 17603022, 1774065, 3597357, 6240978, 7876265

26. Fatty Acid Beta Oxidation (C8->C6), Mitochondrial (MAR06329)
   CoA + FAD + H2O + NAD+ + octanoyl-CoA => acetyl-CoA + FADH2 + H+ + hexanoyl-CoA + NADH  (mitochondria)
   Genes: ACADM and ECHS1 and HADH and ACAA2
   Evidence: PMID 20195903, 20490924, 17143551

27. Trans-Hex-2-Enoyl Coenzyme A Reductase (MAR02207), EC 1.3.1.38
   (2E)-hexenoyl-CoA + H+ + NADPH <=> hexanoyl-CoA + NADP+  (mitochondria)
   Genes: PECR or MECR
   Evidence: PMID 12654921

28. Acyl-CoA Oxidase (MAR02372), EC 1.3.3.6
   hexanoyl-CoA + ubiquinone => (2E)-hexenoyl-CoA + ubiquinol  (mitochondria)
   Genes: ACOX3 or ACOX1
   Evidence: PMID 17603022, 1774065, 3597357, 6240978, 7876265 Closed in the default model.

29. Fatty Acid Beta Oxidation (C6:1->C4:0), Mitochondrial (MAR06279)
   (2E)-hexenoyl-CoA + CoA + H2O + NAD+ => acetyl-CoA + butyryl-CoA + H+ + NADH  (mitochondria)
   Genes: ECHS1 and HADH and ACAA2
   Evidence: PMID 20195903, 20490924, 17143551 Closed in the default model.

30. Fatty Acid Beta Oxidation (C4->C2), Mitochondrial (MAR05449)
   butyryl-CoA + CoA + FAD + H2O + NAD+ => 2 acetyl-CoA + FADH2 + H+ + NADH  (mitochondria)
   Genes: ACADS and ECHS1 and HADH and ACAA2
   Evidence: PMID 20195903, 20490924, 17143551 Closed in the default model.

31. Fatty Acid Beta Oxidation (C6->C4), Mitochondrial (MAR06283)
   CoA + FAD + H2O + hexanoyl-CoA + NAD+ => acetyl-CoA + butyryl-CoA + FADH2 + H+ + NADH  (mitochondria)
   Genes: ACADM and ECHS1 and HADH and ACAA2
   Evidence: PMID 20195903, 20490924, 17143551 Closed in the default model.

32. Acyl-Coenzyme A Hydrolase, Mitochondrial (MAR10374)
   H2O + hexanoyl-CoA => CoA + H+ + Hexanoate (N-C6:0)  (mitochondria) Closed in the default model.

33. C161 Transport into the Mitochondria (MAR00104), EC 2.3.1.21
   CoA + hexadecenoylcarnitine(9) <=> (2E)-hexadecenoyl-CoA + L-carnitine  (mitochondria)
   Genes: CPT2

34. Beta Oxidation Fatty Acid (MAR00764), EC 4.2.1.74
   (2E)-hexadecenoyl-CoA + 4 CoA + 3 FAD + 4 H2O + 4 NAD+ => 4 acetyl-CoA + 3 FADH2 + 4 H+ + 4 NADH + octanoyl-CoA  (mitochondria)
   Genes: ACADM or ACADS

35. Transport of Octadecenoyl Coenzyme A into Mitochondrial Matrix (MAR00109), EC 2.3.1.21
   CoA + octadecenoylcarnitine(5) <=> L-carnitine + oleoyl-CoA  (mitochondria)
   Genes: CPT2
   Evidence: PMID 1528846, 1988962

36. Carnitine Transferase (MAR01489)
   CoA + Alpha-Linolenyl Carnitine <=> L-carnitine + linolenoyl-CoA  (mitochondria)
   Genes: CPT2

37. Carnitine Transferase (MAR01736)
   CoA + (9Z,12Z,15Z,18Z,21Z)-tetracosapentaenoylcarnitine <=> L-carnitine + (9Z,12Z,15Z,18Z,21Z)-tetracosapentaenoyl-CoA  (mitochondria)
   Genes: CPT2

38. Carnitine Transferase (MAR01757)
   CoA + (6Z,9Z,12Z,15Z,18Z)-tetracosapentaenoylcarnitine <=> L-carnitine + (6Z,9Z,12Z,15Z,18Z)-tetracosapentaenoyl-CoA  (mitochondria)
   Genes: CPT2

39. Carnitine Transferase (MAR01773), EC 3.6.1.15
   CoA + (9Z,12Z,15Z,18Z)-tetracosatetraenoylcarnitine <=> L-carnitine + (9Z,12Z,15Z,18Z)-tetracosatetraenoyl-CoA  (mitochondria)
   Genes: CPT2

40. Active Transport (MAR02340)
   L-carnitine [mitochondria] + propanoyl-CoA [cytosol] => L-carnitine [cytosol] + propanoyl-CoA [mitochondria]
   Evidence: PMID 12133002, 4475632, 5810070 Closed in the default model.

41. Carnitine O-Palmitoyltransferase (MAR00103), EC 2.3.1.21
   L-carnitine + (2E)-hexadecenoyl-CoA <=> CoA + hexadecenoylcarnitine(9)  (cytosol)
   Genes: CPT1A or CPT1C or CPT1B

42. C161 Transport into the Mitochondria (MAR00105), EC 2.3.1.21
   hexadecenoylcarnitine(9) [cytosol] <=> hexadecenoylcarnitine(9) [mitochondria]
   Genes: SLC25A20

43. Transport of Octadecenoyl Coenzyme A into Mitochondrial Matrix (MAR00108), EC 2.3.1.21
   L-carnitine + oleoyl-CoA => CoA + octadecenoylcarnitine(5)  (cytosol)
   Genes: CPT1A or CPT1C or CPT1B
   Evidence: PMID 1988962 Closed in the default model.

44. C181 Transport into the Mitochondria (MAR00110), EC 2.3.1.21
   octadecenoylcarnitine(5) [cytosol] <=> octadecenoylcarnitine(5) [mitochondria]
   Genes: SLC25A20
   Evidence: PMID 14598172

45. Carnitine Octadecenoyl Transferase (MAR11310)
   CoA + octadecenoylcarnitine(5) => L-carnitine + oleoyl-CoA  (cytosol)
   Evidence: PMID 21749716 Closed in the default model.

46. Carnitine O-Palmitoyltransferase (MAR01488), EC 2.3.1.21
   L-carnitine + linolenoyl-CoA <=> CoA + Alpha-Linolenyl Carnitine  (cytosol)
   Genes: CPT1A or CPT1C or CPT1B

47. Transport into the Mitochondria (Carnitine) (MAR01491)
   Alpha-Linolenyl Carnitine [cytosol] <=> Alpha-Linolenyl Carnitine [mitochondria]
   Genes: SLC25A20

48. Production of Decanoylcarnitine (MAR04457)
   decanoyl-CoA + L-carnitine <=> CoA + Decanoyl Carnitine  (cytosol)
   Genes: CPT1A or CPT1C or CPT1B
   Evidence: PMID 18767270, 18075239

49. Transport of Decanoyl Carnitine into Extra Cellular Space (MAR04478)
   Decanoyl Carnitine [cytosol] => Decanoyl Carnitine [extracellular]
   Evidence: PMID 19720082 Closed in the default model.

50. Production of Sebacoylcarnitine (MAR04491)
   L-carnitine + Sebacoyl Coenzyme A => CoA + Sebacoyl Carnitine  (cytosol)
   Genes: CPT1A or CPT1C or CPT1B
   Evidence: PMID 20173117 Closed in the default model.

51. Transport of Sebacoyl Carnitine into Cytosol (MAR04479)
   Sebacoyl Carnitine [peroxisome] <=> Sebacoyl Carnitine [cytosol]
   Genes: SLC25A20
   Evidence: PMID 18264800

52. Transport of Sebacoyl Carnitine into Extra Cellular Space (MAR04502)
   Sebacoyl Carnitine [cytosol] => Sebacoyl Carnitine [extracellular]
   Evidence: PMID 6959231, 3119938 Closed in the default model.

53. Production of 3-Ohdecanoylcarnitinec (MAR04504)
   L-carnitine + (S)-hydroxydecanoyl-CoA <=> CoA + 3-Hydroxydecanoylcarnitine  (cytosol)
   Genes: CPT1A or CPT1C or CPT1B
   Evidence: PMID 10657396, 15794660

54. Transport of 3-Hydroxydecanoyl Carnitine into Extra Cellular Space (MAR04800)
   3-Hydroxydecanoylcarnitine [cytosol] => 3-Hydroxydecanoylcarnitine [extracellular]
   Evidence: PMID 19720082 Closed in the default model.

55. Production of Dodecanoylcarnitine (MAR04506)
   lauroyl-CoA + L-carnitine => CoA + Lauroyl Carnitine  (cytosol)
   Genes: CPT1A or CPT1C or CPT1B
   Evidence: PMID 12828998, 9498103, 3955080 Closed in the default model.

56. Transport of Lauroyl Carnitine into Extra Cellular Space (MAR04795)
   Lauroyl Carnitine [cytosol] => Lauroyl Carnitine [extracellular]
   Evidence: PMID 21463612, 12828998, 9498103, 20026021 Closed in the default model.

57. Production of 3-Ohdodecanoylcarnitinec (MAR04522)
   L-carnitine + (S)-3-hydroxydodecanoyl-CoA <=> CoA + 3-Hydroxydodecanoylcarnitine  (cytosol)
   Genes: CPT1A or CPT1C or CPT1B
   Evidence: PMID 10657396, 15794660

58. Transport of 3-Hydroxydodecanoyl Carnitine into Extra Cellular Space (MAR04794)
   3-Hydroxydodecanoylcarnitine [cytosol] => 3-Hydroxydodecanoylcarnitine [extracellular]
   Evidence: PMID 15535801 Closed in the default model.

59. Production of Myristoylcarnitine (MAR04562)
   L-carnitine + myristoyl-CoA <=> CoA + tetradecanoylcarnitine  (cytosol)
   Genes: CPT1A or CPT1C or CPT1B
   Evidence: PMID 19137688, 15653102, 12403251

60. Production of 3-Hydroxytetradecenoyl Carnitine (MAR04571)
   L-carnitine + 3-Hydroxy Tetradecenoyl-7 Coenzyme A <=> CoA + 3-Hydroxy Tetradecenoyl-7-Carnitine  (cytosol)
   Genes: CPT1A or CPT1C or CPT1B
   Evidence: PMID 21281499

61. Excretion of 3-Hydroxy Tetradecenoyl-7-Carnitine (MAR04576)
   3-Hydroxy Tetradecenoyl-7-Carnitine [cytosol] => 3-Hydroxy Tetradecenoyl-7-Carnitine [extracellular]
   Evidence: PMID 21281499 Closed in the default model.

62. Production of Tetradecadienoylcarnitine (MAR04581)
   L-carnitine + Tetradecadienoyl Coenzyme A => CoA + Tetradecadienoyl Carnitine  (cytosol)
   Genes: CPT1A or CPT1C or CPT1B
   Evidence: PMID 11433098 Closed in the default model.

63. Transport of Tetradecadienoyl Carnitine into Extra Cellular Space (MAR06856)
   Tetradecadienoyl Carnitine [cytosol] => Tetradecadienoyl Carnitine [extracellular]
   Evidence: PMID 19720082 Closed in the default model.

64. Production of 3-Hydroxytetradeca Dienoyl Carnitine (MAR04598)
   L-carnitine + 3-Hydroxy Trans5,8Tetradecadienoyl Coenzyme A <=> CoA + 3-Hydroxy Trans5,8Tetradecadienoyl Carnitine  (cytosol)
   Genes: CPT1A or CPT1C or CPT1B
   Evidence: PMID 21281499

65. Excretion of 3-Hydroxy Trans5,8Tetradecadienoyl Carnitine (MAR04609)
   3-Hydroxy Trans5,8Tetradecadienoyl Carnitine [cytosol] => 3-Hydroxy Trans5,8Tetradecadienoyl Carnitine [extracellular]
   Evidence: PMID 21281499 Closed in the default model.

66. Production of 3-Hydroxytetradecanoylcarnitine (MAR04610)
   L-carnitine + (S)-3-hydroxytetradecanoyl-CoA <=> CoA + 3-Hydroxy-Tetradecanoyl Carnitine  (cytosol)
   Genes: CPT1A or CPT1C or CPT1B
   Evidence: PMID 15896654

67. Transport of 3-Hydroxy-Tetradecanoyl Carnitine into Extra Cellular Space (MAR06590)
   3-Hydroxy-Tetradecanoyl Carnitine [cytosol] => 3-Hydroxy-Tetradecanoyl Carnitine [extracellular]
   Evidence: PMID 20583174 Closed in the default model.

68. Production of 3-Hydroxyhexadecenoylcarnitine (MAR04613)
   L-carnitine + 3-Hydroxyhexadecenoyl Coenzyme A <=> CoA + 3-Hydroxyhexadecenoylcarnitine  (cytosol)
   Genes: CPT1A or CPT1C or CPT1B
   Evidence: PMID 15794660

69. Transport of 3-Hydroxyhexadecenoyl Carnitine into Extra Cellular Space (MAR06494)
   3-Hydroxyhexadecenoylcarnitine [cytosol] => 3-Hydroxyhexadecenoylcarnitine [extracellular]
   Evidence: PMID 19720082 Closed in the default model.

70. Production of 3-Hydroxy Hexadecadienoyl Carnitine (MAR04620)
   L-carnitine + 3-Hydroxy Trans7,10-Hexadecadienoyl Coenzyme A <=> CoA + 3-Hydroxy Trans7,10-Hexadecadienoyl Carnitine  (cytosol)
   Genes: CPT1A or CPT1C or CPT1B
   Evidence: PMID 21281499

71. Excretion of 3-Hydroxy Trans7,10-Hexadecadienoyl Carnitine (MAR04622)
   3-Hydroxy Trans7,10-Hexadecadienoyl Carnitine [cytosol] => 3-Hydroxy Trans7,10-Hexadecadienoyl Carnitine [extracellular]
   Evidence: PMID 21281499 Closed in the default model.

72. Production of Hexadecanedioylcarnitine (MAR04624)
   L-carnitine + Hexadecanedioyl Coenzyme A <=> CoA + Hexadecanedioic Acid Mono-L-Carnitine Ester  (cytosol)
   Genes: CPT1A or CPT1C or CPT1B
   Evidence: PMID 20173117

73. Transport of Hexadecanedioic Acid Mono-L-Carnitine Ester into Extra Cellular Space (MAR04626)
   Hexadecanedioic Acid Mono-L-Carnitine Ester [cytosol] => Hexadecanedioic Acid Mono-L-Carnitine Ester [extracellular]
   Evidence: PMID 2064600 Closed in the default model.

74. Production of 3-Hydroxyhexadecanoylcarnitinec (MAR04634)
   L-carnitine + 3-Hydroxyhexadecanoyl Coenzyme A <=> CoA + 3-Hydroxyhexadecanoylcarnitine  (cytosol)
   Genes: CPT1A or CPT1C or CPT1B
   Evidence: PMID 15794660

75. Transport of 3-Hydroxyhexadecanoyl Carnitine into Extra Cellular Space (MAR06497)
   3-Hydroxyhexadecanoylcarnitine [cytosol] => 3-Hydroxyhexadecanoylcarnitine [extracellular]
   Evidence: PMID 19720082 Closed in the default model.

76. Production of 3-Hydroxyoctadecadienoylcarnitine (MAR04638)
   L-carnitine + 3-Hydroxyoctadecadienoyl Coenzyme A <=> CoA + 3-Hydroxyoctadecadienoylcarnitine  (cytosol)
   Genes: CPT1A or CPT1C or CPT1B
   Evidence: PMID 15794660

77. Transport of 3-Hydroxyoctadecadienoyl Carnitine into Extra Cellular Space (MAR06541)
   3-Hydroxyoctadecadienoylcarnitine [cytosol] => 3-Hydroxyoctadecadienoylcarnitine [extracellular] Closed in the default model.

78. Production of 3-Hydroxyoctadecanoylcarnitine (MAR04639)
   L-carnitine + (S)-3-Hydroxyoctadecanoyl Coenzyme A <=> CoA + 3-Hydroxyoctadecanoyl Carnitine  (cytosol)
   Genes: CPT1A or CPT1C or CPT1B
   Evidence: PMID 7977144

79. Transport of 3-Hydroxyoctadecanoyl Carnitine into Extra Cellular Space (MAR06582)
   3-Hydroxyoctadecanoyl Carnitine [cytosol] => 3-Hydroxyoctadecanoyl Carnitine [extracellular]
   Evidence: PMID 19720082 Closed in the default model.

80. Production of 3-Hydroxybytyryl Carnitinec (MAR04671)
   L-carnitine + (R)-3-hydroxybutanoyl-CoA <=> CoA + 3-Hydroxy Butyryl Carnitine  (cytosol)
   Genes: CPT1A or CPT1C or CPT1B
   Evidence: PMID 17442642

81. Transport of 3-Hydroxy Butyryl Carnitine into Extra Cellular Space (MAR04455)
   3-Hydroxy Butyryl Carnitine [cytosol] => 3-Hydroxy Butyryl Carnitine [extracellular]
   Evidence: PMID 20157782, 17347912, 11489939 Closed in the default model.

82. Production of Isovalerylcarnitine (MAR04707)
   L-carnitine + isovaleryl-CoA <=> CoA + Isovaleryl Carnitine  (cytosol)
   Genes: CPT1A or CPT1C or CPT1B
   Evidence: PMID 20807522, 20591710

83. Transport of Isovaleryl Carnitine into the Extra Cellular Space (MAR06594)
   Isovaleryl Carnitine [cytosol] => Isovaleryl Carnitine [extracellular]
   Evidence: PMID 19720082 Closed in the default model.

84. Production of Tiglylcarnitine (MAR04711)
   L-carnitine + tiglyl-CoA <=> CoA + Tiglyl Carnitine  (cytosol)
   Genes: CPT1A or CPT1C or CPT1B
   Evidence: PMID 8930414, 14518824

85. Transport of Tiglyl Carnitine into the Extra Cellular Fluid (MAR06858)
   Tiglyl Carnitine [cytosol] => Tiglyl Carnitine [extracellular]
   Evidence: PMID 20157782 Closed in the default model.

86. Production of Hexanoylcarnitine (MAR04719)
   hexanoyl-CoA + L-carnitine => CoA + Hexanoyl Carnitine  (cytosol)
   Genes: CPT1A or CPT1C or CPT1B
   Evidence: PMID 8214594, 8496747, 8491807 Closed in the default model.

87. Transport of Hexanoyl Carnitine into the Extra Cellular Fluid (MAR04724)
   Hexanoyl Carnitine [cytosol] => Hexanoyl Carnitine [extracellular]
   Evidence: PMID 19720082 Closed in the default model.

88. Production of Adipoylcarnitine (MAR04745)
   L-carnitine + Adipoyl Coenzyme A => CoA + Adipoyl Carnitine  (cytosol)
   Genes: CPT1A or CPT1C or CPT1B Closed in the default model.

89. Transport of Adipoyl Carnitine into Cytosol (MAR04728)
   Adipoyl Carnitine [peroxisome] <=> Adipoyl Carnitine [cytosol]
   Genes: SLC25A20
   Evidence: PMID 18264800

90. Transport of Adipoyl Carnitine into the Extra Cellular Fluid (MAR04747)
   Adipoyl Carnitine [cytosol] => Adipoyl Carnitine [extracellular]
   Evidence: PMID 19720082 Closed in the default model.

91. Production of Suberylcarnitine (MAR04759)
   L-carnitine + Suberyl Coenzyme A => CoA + Suberyl Carnitine  (cytosol)
   Genes: CPT1A or CPT1C or CPT1B Closed in the default model.

92. Transport of Suberyl Carnitine into the Extra Cellular Space (MAR04761)
   Suberyl Carnitine [cytosol] => Suberyl Carnitine [extracellular]
   Evidence: PMID 6959231 Closed in the default model.

93. Transport of Suberyl Carnitine into Cytosol (MAR06825)
   Suberyl Carnitine [peroxisome] <=> Suberyl Carnitine [cytosol]
   Genes: SLC25A20
   Evidence: PMID 18264800

94. Formation of Dodecanedioyl Carnitine (MAR05104)
   L-carnitine + Dodecanedioyl Coenzyme A => CoA + Dodecanedioyl Carnitine  (cytosol)
   Genes: CPT1A or CPT1C or CPT1B
   Evidence: PMID 16146704 Closed in the default model.

95. Excretion of Dodecanedioyl Carnitine (MAR04517)
   Dodecanedioyl Carnitine [cytosol] => Dodecanedioyl Carnitine [extracellular]
   Evidence: PMID 16146704 Closed in the default model.

96. Transport of Dodecanedioyl Carnitine into Cytosol (MAR05103)
   Dodecanedioyl Carnitine [peroxisome] <=> Dodecanedioyl Carnitine [cytosol]
   Genes: SLC25A20
   Evidence: PMID 18264800

97. Malonylcoa->Malonylcarnitine (MAR05434)
   L-carnitine + malonyl-CoA <=> CoA + Malonyl Carnitine  (cytosol)
   Genes: CPT1A or CPT1C or CPT1B
   Evidence: PMID 12651823, 18192268

98. Transport of Malonyl Carnitine into Extra Cellular Space (MAR04653)
   Malonyl Carnitine [cytosol] => Malonyl Carnitine [extracellular]
   Evidence: PMID 19720082 Closed in the default model.

99. Succ->C4Dcc (MAR05456)
   L-carnitine + succinyl-CoA <=> CoA + Succinyl Carnitine  (cytosol)
   Genes: CPT1A or CPT1C or CPT1B
   Evidence: PMID 15060085

100. Transport of Succinyl Carnitine into Cytosol (MAR04661)
   Succinyl Carnitine [peroxisome] <=> Succinyl Carnitine [cytosol]
   Genes: SLC25A20
   Evidence: PMID 18264800

101. Transport of Succinyl Carnitine into the Extra Cellular Space (MAR04669)
   Succinyl Carnitine [cytosol] => Succinyl Carnitine [extracellular]
   Evidence: PMID 9266369 Closed in the default model.

102. Production of Glutaryl Carnitine (MAR05991)
   H+ + L-carnitine + glutaryl-CoA <=> CoA + Glutaryl Carnitine  (cytosol)
   Genes: CPT1A or CPT1C or CPT1B
   Evidence: PMID 16602100

103. Transport of Glutaryl Carnitine into the Extra Cellular Fluid (MAR04713)
   Glutaryl Carnitine [cytosol] => Glutaryl Carnitine [extracellular]
   Evidence: PMID 19720082

104. (3-Hydroxyisovalerylcoa->3-Hydroxyisovalerylcarnitine) (MAR06278)
   L-carnitine + 3-Hydroxyisovaleryl Coenzyme A <=> CoA + 3-Hydroxy-Isovaleryl Carnitine  (cytosol)
   Genes: CPT1A or CPT1C or CPT1B
   Evidence: PMID 8582058

105. Transport of 3-Hydroxy-Isovaleryl Carnitine into Extra Cellular Space (MAR06504)
   3-Hydroxy-Isovaleryl Carnitine [cytosol] => 3-Hydroxy-Isovaleryl Carnitine [extracellular]
   Evidence: PMID 19720082 Closed in the default model.

106. Transport of 11-Octadecenoyl Carnitine into the Mitochondrial Matrix (MAR06598)
   L-carnitine + 11-Octadecenoyl Coenzyme A <=> CoA + 11-Octadecenoyl Carnitine  (cytosol)
   Genes: CPT1A or CPT1C or CPT1B

107. Transport of 11-Octadecenoyl Carnitine into the Mitochondrial Matrix (MAR06599)
   11-Octadecenoyl Carnitine [cytosol] <=> 11-Octadecenoyl Carnitine [mitochondria]
   Genes: SLC25A20

108. Transport of 11-Octadecenoyl Carnitine into the Mitochondrial Matrix (MAR06600)
   CoA + 11-Octadecenoyl Carnitine <=> L-carnitine + 11-Octadecenoyl Coenzyme A  (mitochondria)
   Genes: CPT2

109. Beta Oxidation Fatty Acid (MAR00780), EC 4.2.1.74
   5 CoA + 4 FAD + 5 H2O + 5 NAD+ + 11-Octadecenoyl Coenzyme A => 5 acetyl-CoA + 4 FADH2 + 5 H+ + 5 NADH + octanoyl-CoA  (mitochondria)
   Genes: ACADM or ACADS

110. Fatty Acid Beta Oxidation (C18:1->C16:1), Mitochondrial (MAR05345)
   CoA + FAD + H2O + NAD+ + 11-Octadecenoyl Coenzyme A => acetyl-CoA + FADH2 + H+ + NADH + palmitoleoyl-CoA  (mitochondria)
   Genes: ACADVL and HADHA and HADHB
   Evidence: PMID 20195903, 20490924, 17143551

111. Beta Oxidation Fatty Acid (MAR00772), EC 4.2.1.74
   4 CoA + 3 FAD + 4 H2O + 4 NAD+ + palmitoleoyl-CoA => 4 acetyl-CoA + 3 FADH2 + 4 H+ + 4 NADH + octanoyl-CoA  (mitochondria)
   Genes: ACADM or ACADS

112. Fatty Acid Beta Oxidation (C16:1->C14:1), Mitochondrial (MAR05188)
   CoA + FAD + H2O + NAD+ + palmitoleoyl-CoA => acetyl-CoA + FADH2 + H+ + NADH + 7-Tetradecenoyl Coenzyme A  (mitochondria)
   Genes: ACADVL and HADHA and HADHB
   Evidence: PMID 20195903, 20490924, 17143551

113. Fatty Acid Beta Oxidation (C14:1->C12:1), Mitochondrial (MAR05111)
   CoA + FAD + H2O + NAD+ + 7-Tetradecenoyl Coenzyme A => acetyl-CoA + FADH2 + H+ + NADH + 5-Dodecenoyl Coenzyme A  (mitochondria)
   Genes: ACADVL and HADHA and HADHB
   Evidence: PMID 20195903, 20490924, 17143551

114. Fatty Acid Beta Oxidation (C12:1->C10:1), Mitochondrial (MAR05044)
   CoA + FAD + H2O + NAD+ + 5-Dodecenoyl Coenzyme A => acetyl-CoA + FADH2 + H+ + NADH + trans-3-decenoyl-CoA  (mitochondria)
   Genes: ACADM and ECHS1 and HADH and ACAA2
   Evidence: PMID 20195903, 20490924, 17143551

115. Fatty Acid Beta Oxidation (C14:1->C14:1Oh), Mitochondrial (MAR05120)
   FAD + H2O + 7-Tetradecenoyl Coenzyme A => FADH2 + 3-Hydroxy Tetradecenoyl-7 Coenzyme A  (mitochondria)
   Genes: ACADVL and HADHA
   Evidence: PMID 21281499

116. Transport of 3-Hydroxytetradecenoyl Coenzyme A from Mitochondria into Cytosol (MAR04566)
   3-Hydroxy Tetradecenoyl-7 Coenzyme A [mitochondria] <=> 3-Hydroxy Tetradecenoyl-7 Coenzyme A [cytosol]
   Genes: DBI
   Evidence: PMID 20511713, 11859412, 16908521, 8001684

117. Production of 3-Hydroxyhexadecenoylcoa (MAR05190)
   FAD + H2O + palmitoleoyl-CoA => FADH2 + 3-Hydroxyhexadecenoyl Coenzyme A  (mitochondria)
   Genes: ACADVL and HADHA
   Evidence: PMID 9510849, 10657369

118. Transport of 3-Hydroxyhexadecenoylcoa from Mitochondria into the Cytosol (MAR06493)
   3-Hydroxyhexadecenoyl Coenzyme A [mitochondria] <=> 3-Hydroxyhexadecenoyl Coenzyme A [cytosol]
   Genes: DBI
   Evidence: PMID 20511713, 11859412, 16908521, 8001684

119. Beta Oxidation of Fatty Acid (MAR00789), EC 4.2.1.74
   5 CoA + 2 FAD + 5 H2O + linolenoyl-CoA + 5 NAD+ => 5 acetyl-CoA + 2 FADH2 + 5 H+ + 5 NADH + octanoyl-CoA  (mitochondria)
   Genes: ACADM or ACADS

120. Fatty Acid Beta Oxidation (C18:3->C16:3), Mitochondrial (MAR05359)
   CoA + FAD + H2O + linolenoyl-CoA + NAD+ => acetyl-CoA + FADH2 + H+ + NADH + 7,10,13-Hexadecatrienoyl Coenzyme A  (mitochondria)
   Genes: ACADVL and HADHA and HADHB
   Evidence: PMID 20195903, 20490924, 17143551

121. Fatty Acid Beta Oxidation (C16:3->C14:3), Mitochondrial (MAR05194)
   CoA + FAD + H2O + NAD+ + 7,10,13-Hexadecatrienoyl Coenzyme A => acetyl-CoA + FADH2 + H+ + NADH + 5,8,11-Tetradecatrienoyl Coenzyme A  (mitochondria)
   Genes: ACADVL and HADHA and HADHB
   Evidence: PMID 20195903, 20490924, 17143551

122. Fatty Acid Beta Oxidation (C14:3->C12:3), Mitochondrial (MAR05177)
   CoA + FAD + H2O + NAD+ + 5,8,11-Tetradecatrienoyl Coenzyme A => acetyl-CoA + FADH2 + H+ + NADH + 3,6,9-Dodecatrienoyl Coenzyme A  (mitochondria)
   Genes: ACADVL and HADHA and HADHB
   Evidence: PMID 20195903, 20490924, 17143551

123. Isomerization (C12:3), Mitochondrial (MAR05090)
   3,6,9-Dodecatrienoyl Coenzyme A => 2,6,9-Dodecatrienoyl Coenzyme A  (mitochondria)
   Genes: ECI1
   Evidence: PMID 15351645

124. Fatty Acid Beta Oxidation (C12:3->C10:2), Mitochondrial (MAR05083)
   CoA + H2O + NAD+ + 2,6,9-Dodecatrienoyl Coenzyme A => acetyl-CoA + H+ + NADH + 4,7-Decadienoyl Coenzyme A  (mitochondria)
   Genes: ECHS1 and HADH and ACAA2
   Evidence: PMID 20195903, 20490924, 17143551

125. Fatty Acid Beta Oxidation (C10:2->C10:3), Mitochondrial (MAR04978)
   FAD + 4,7-Decadienoyl Coenzyme A => FADH2 + 2,4,7-Decatrienoyl Coenzyme A  (mitochondria)
   Genes: ACADM
   Evidence: PMID 15337167

126. Fatty Acid Beta Oxidation (C10:3->C10:2), Mitochondrial (MAR05001)
   H+ + NADPH + 2,4,7-Decatrienoyl Coenzyme A => NADP+ + 3,7-Decadienoyl Coenzyme A  (mitochondria)
   Genes: DECR1
   Evidence: PMID 7818482

127. Isomerization (C10:2), Mitochondrial (MAR04988)
   3,7-Decadienoyl Coenzyme A => 2,7-Decadienoyl Coenzyme A  (mitochondria)
   Genes: ECI1
   Evidence: PMID 15351645

128. Fatty Acid Beta Oxidation (C10:2->C8:1), Mitochondrial (MAR04984)
   CoA + H2O + NAD+ + 2,7-Decadienoyl Coenzyme A => acetyl-CoA + H+ + NADH + 5-Octenoyl Coenzyme A  (mitochondria)
   Genes: ECHS1 and HADH and ACAA2
   Evidence: PMID 20195903, 20490924, 17143551

129. Fatty Acid Beta Oxidation (C8:1->C6:1), Mitochondrial (MAR06320)
   CoA + FAD + H2O + NAD+ + 5-Octenoyl Coenzyme A => acetyl-CoA + FADH2 + H+ + NADH + 3-Hexenoyl Coenzyme A  (mitochondria)
   Genes: ACADM and ECHS1 and HADH and ACAA2
   Evidence: PMID 20195903, 20490924, 17143551

130. Isomerization (C6:1), Mitochondrial (MAR06281)
   3-Hexenoyl Coenzyme A => (2E)-hexenoyl-CoA  (mitochondria)
   Genes: ECI1
   Evidence: PMID 15351645

131. Hydrolysis of 7, 10, 13-Hexadecatrienoylcoa to 7, 10, 13-Hexadecatrienoic Acid (MAR11740), EC 3.1.2.2
   H2O + 7,10,13-Hexadecatrienoyl Coenzyme A => CoA + H+ + (Z,Z,Z)-7,10,13-Hexadecatrienoic Acid  (mitochondria)
   Genes: ACOT7 or ACOT8 or ACOT13 or ACOT2
   Evidence: PMID 11755680

132. Beta Oxidation Fatty Acid (MAR00784), EC 4.2.1.74
   5 CoA + 4 FAD + 5 H2O + 5 NAD+ + oleoyl-CoA => 5 acetyl-CoA + 4 FADH2 + 5 H+ + 5 NADH + octanoyl-CoA  (mitochondria)
   Genes: ACADM or ACADS

133. Fatty-Acid- Coenzyme A Ligase (MAR00740), EC 6.2.1.3
   ATP + CoA + Phytanate <=> AMP + phytanoyl-CoA + PPi  (cytosol)
   Genes: SLC27A2

134. Fatty-Acid- Coenzyme A Ligase (Butanoate), Mitochondrial (MAR00742), EC 6.2.1.2
   ATP + CoA + butyrate => AMP + butyryl-CoA + PPi  (mitochondria)
   Genes: ACSM1
   Evidence: PMID 11470804, 3297476

135. Beta Oxidation of Long Chain Fatty Acid (Odd Chain) (MAR00774), EC 1.3.99.3
   7 CoA + 7 FAD + 7 H2O + heptadecanoyl-CoA + 7 NAD+ => 7 acetyl-CoA + 7 FADH2 + 7 H+ + 7 NADH + propanoyl-CoA  (mitochondria)
   Genes: ACADM
   Evidence: PMID 2565344

136. Beta Oxidation of Fatty Acid (MAR00785), EC 4.2.1.74
   5 CoA + 3 FAD + 5 H2O + linoleoyl-CoA + 5 NAD+ => 5 acetyl-CoA + 3 FADH2 + 5 H+ + 5 NADH + octanoyl-CoA  (mitochondria)
   Genes: ACADM or ACADS

137. Beta Oxidation of Fatty Acid (MAR00788), EC 4.2.1.74
   (6Z,9Z)-octadecadienoyl-CoA + 5 CoA + 3 FAD + 5 H2O + 5 NAD+ => 5 acetyl-CoA + 3 FADH2 + 5 H+ + 5 NADH + octanoyl-CoA  (mitochondria)
   Genes: ACADM or ACADS

138. Beta Oxidation of Long Chain Fatty Acid (MAR00869), EC 4.2.1.74
   CoA + eicosanoyl-CoA + FAD + H2O + NAD+ => acetyl-CoA + FADH2 + H+ + NADH + stearoyl-CoA  (mitochondria)
   Genes: ACADM or ACADS

139. Beta Oxidation of Long Chain Fatty Acid (MAR00776), EC 1.3.99.3
   CoA + FAD + H2O + NAD+ + stearoyl-CoA => acetyl-CoA + FADH2 + H+ + NADH + palmitoyl-CoA  (mitochondria)
   Genes: ACADM or ACADS
   Evidence: PMID 2565344, 3035565

140. Beta Oxidation of Long Chain Fatty Acid (MAR00756), EC 1.3.99.3
   7 CoA + 7 FAD + 7 H2O + 7 NAD+ + palmitoyl-CoA => 8 acetyl-CoA + 7 FADH2 + 7 H+ + 7 NADH  (mitochondria)
   Genes: ACADM or ACADS
   Evidence: PMID 2565344, 3035565

141. Beta Oxidation of Long Chain Fatty Acid (MAR00757), EC 4.2.1.74
   4 CoA + 4 FAD + 4 H2O + 4 NAD+ + palmitoyl-CoA => 4 acetyl-CoA + 4 FADH2 + 4 H+ + 4 NADH + octanoyl-CoA  (mitochondria)
   Genes: ACADM or ACADS

142. Trans-Hexadec-2-Enoyl Coenzyme A Reductase (MAR02028), EC 1.3.1.38
   NADP+ + palmitoyl-CoA => (2E)-hexadecenoyl-CoA + H+ + NADPH  (mitochondria)
   Genes: PECR or MECR
   Evidence: PMID 12654921 Closed in the default model.

143. Palmitoyl Coenzyme A:Oxygen 2-Oxidoreductase (MAR02035), EC 1.3.99.3
   palmitoyl-CoA + ubiquinone => (2E)-hexadecenoyl-CoA + ubiquinol  (mitochondria)
   Genes: ACADVL or ACOX3 or ACADL or ACADM or ACOX1
   Evidence: PMID 17603022, 1774065, 3597357, 6240978, 7876265 Closed in the default model.

144. Fatty Acid Beta Oxidation (C16->C14), Mitochondrial (MAR05325)
   CoA + FAD + H2O + NAD+ + palmitoyl-CoA => acetyl-CoA + FADH2 + H+ + myristoyl-CoA + NADH  (mitochondria)
   Genes: ACADVL and HADHA and HADHB
   Evidence: PMID 20195903, 20490924, 17143551

145. Beta Oxidation of Long Chain Fatty Acid (MAR00752), EC 1.3.99.3
   6 CoA + 6 FAD + 6 H2O + myristoyl-CoA + 6 NAD+ => 7 acetyl-CoA + 6 FADH2 + 6 H+ + 6 NADH  (mitochondria)
   Genes: ACADM or ACADS
   Evidence: PMID 2565344

146. Trans-Tetradec-2-Enoyl Coenzyme A Reductase (MAR02183), EC 1.3.1.38
   myristoyl-CoA + NADP+ => (2E)-tetradecenoyl-CoA + H+ + NADPH  (mitochondria)
   Genes: PECR or MECR
   Evidence: PMID 12654921 Closed in the default model.

147. Acyl-CoA Oxidase (MAR02370), EC 1.3.3.6
   myristoyl-CoA + ubiquinone => (2E)-tetradecenoyl-CoA + ubiquinol  (mitochondria)
   Genes: ACOX3 or ACOX1
   Evidence: PMID 17603022, 1774065, 3597357, 6240978, 7876265

148. Fatty Acid Beta Oxidation (C14->C12), Mitochondrial (MAR05179)
   CoA + FAD + H2O + myristoyl-CoA + NAD+ => acetyl-CoA + FADH2 + H+ + lauroyl-CoA + NADH  (mitochondria)
   Genes: ACADVL and HADHA and HADHB
   Evidence: PMID 20195903, 20490924, 17143551

149. Trans-Dodec-2-Enoyl Coenzyme A Reductase (MAR02149), EC 1.3.1.38
   lauroyl-CoA + NADP+ => (2E)-dodecenoyl-CoA + H+ + NADPH  (mitochondria)
   Genes: PECR or MECR
   Evidence: PMID 12654921 Closed in the default model.

150. Acyl-CoA Oxidase (MAR02367), EC 1.3.3.6
   lauroyl-CoA + ubiquinone => (2E)-dodecenoyl-CoA + ubiquinol  (mitochondria)
   Genes: ACOX3 or ACOX1
   Evidence: PMID 17603022, 1774065, 3597357, 6240978, 7876265 Closed in the default model.

151. Fatty Acid Beta Oxidation (C12->C10), Mitochondrial (MAR05095)
   CoA + FAD + H2O + lauroyl-CoA + NAD+ => acetyl-CoA + decanoyl-CoA + FADH2 + H+ + NADH  (mitochondria)
   Genes: ACADM and ECHS1 and HADH and ACAA2
   Evidence: PMID 20195903, 20490924, 17143551 Closed in the default model.

152. Trans-Dec-2-Enoyl Coenzyme A Reductase (MAR02187), EC 1.3.1.38
   decanoyl-CoA + NADP+ <=> (2E)-decenoyl-CoA + H+ + NADPH  (mitochondria)
   Genes: PECR or MECR
   Evidence: PMID 12654921

153. Fatty Acid Beta Oxidation (C10:1->C8), Mitochondrial (MAR04967)
   (2E)-decenoyl-CoA + CoA + H2O + NAD+ => acetyl-CoA + H+ + NADH + octanoyl-CoA  (mitochondria)
   Genes: ECHS1 and HADH and ACAA2
   Evidence: PMID 20195903, 20490924, 17143551 Closed in the default model.

154. Acyl-CoA Oxidase (MAR02373), EC 1.3.3.6
   decanoyl-CoA + ubiquinone => (2E)-decenoyl-CoA + ubiquinol  (mitochondria)
   Genes: ACOX3 or ACOX1
   Evidence: PMID 17603022, 1774065, 3597357, 6240978, 7876265 Closed in the default model.

155. Fatty Acid Beta Oxidation (C10->Ohc10), Mitochondrial (MAR05019)
   decanoyl-CoA + FAD + H2O => (S)-hydroxydecanoyl-CoA + FADH2  (mitochondria)
   Genes: ACADM and ECHS1
   Evidence: PMID 1730577, 1912723, 7318031

156. Transport of (S)-3-Hydroxydecanoyl Coenzyme A from Mitochondria into the Cytosol (MAR06487)
   (S)-hydroxydecanoyl-CoA [mitochondria] <=> (S)-hydroxydecanoyl-CoA [cytosol]
   Genes: DBI
   Evidence: PMID 20511713, 11859412, 16908521, 8001684

157. Fatty Acid Beta Oxidation (C10->C8), Mitochondrial (MAR05024)
   CoA + decanoyl-CoA + FAD + H2O + NAD+ => acetyl-CoA + FADH2 + H+ + NADH + octanoyl-CoA  (mitochondria)
   Genes: ACADM and ECHS1 and HADH and ACAA2
   Evidence: PMID 20195903, 20490924, 17143551 Closed in the default model.

158. Fatty Acid Beta Oxidation (C12->Ohc12), Mitochondrial (MAR05098)
   FAD + H2O + lauroyl-CoA => (S)-3-hydroxydodecanoyl-CoA + FADH2  (mitochondria)
   Genes: ACADM and ECHS1
   Evidence: PMID 1730577

159. Transport of (S)-3-Hydroxydodecanoyl Coenzyme A from Mitochondria into the Cytosol (MAR06489)
   (S)-3-hydroxydodecanoyl-CoA [mitochondria] <=> (S)-3-hydroxydodecanoyl-CoA [cytosol]
   Genes: DBI
   Evidence: PMID 20511713, 11859412, 16908521, 8001684

160. Fatty Acid Beta Oxidation (C14->C14Oh), Mitochondrial (MAR05181)
   FAD + H2O + myristoyl-CoA => (S)-3-hydroxytetradecanoyl-CoA + FADH2  (mitochondria)
   Genes: ACADVL and HADHA
   Evidence: PMID 11427448